AGORA2 Streptococcus pneumoniae SPN034156: NAD metabolism
Organism: Streptococcus pneumoniae SPN034156
11 reactions and 9 genes.

- ATP + NAD+ -> ADP + H+ + NADP+ in the cytosol. NAD Kinase (EC 2.7.1.23), encoded by SPN034156_RS00470.
- dTTP + NAD+ -> dTDP + H+ + NADP+ in the cytosol. NAD kinase (dTTP) (EC 2.7.1.23), encoded by SPN034156_RS00470.
- 2 H+ + 5-Phospho-alpha-D-ribose 1-diphosphate + quinolinate(2-) -> CO2 + Nicotinate D-ribonucleotide + Diphosphate in the cytosol. Nicotinate-Nucleotide Diphosphorylase (Carboxylating) (EC 2.4.2.19), encoded by 869303.3.995.peg.
- ATP + H+ + Nicotinate D-ribonucleotide -> Deamino-NAD+ + Diphosphate in the cytosol. Nicotinate-Nucleotide Adenylyltransferase (EC 2.7.7.1, 2.7.7.18), encoded by 869303.3.733_4.peg.
- ATP + Deamino-NAD+ + Ammonium -> AMP + H+ + NAD+ + Diphosphate in the cytosol. NAD synthase (nh3) (EC 6.3.1.5, 6.3.5.1), encoded by 869303.3.391.peg.
- 5,6-Dimethylbenzimidazole + Nicotinate D-ribonucleotide -> N1-(5-Phospho-alpha-D-ribosyl)-5,6-dimethylbenzimidazole + H+ + Nicotinate in the cytosol. Nicotinate-nucleotide dimethylbenzimidazole phosphoribosyltransferase (EC 2.4.2.21), no gene assigned.
- H+ + Nicotinate + 5-Phospho-alpha-D-ribose 1-diphosphate -> Nicotinate D-ribonucleotide + Diphosphate in the cytosol. NAPRTase (EC 2.4.2.11), encoded by SPN034156_RS01790.
- H+ + Nicotinate + alpha-D-Ribose 1-phosphate <-> Nicotinate D-ribonucleoside + phosphate in the cytosol. nucleotide phosphatase (EC 2.4.2.1), encoded by SPN034156_RS09910 or SPN034156_RS09930.
- Hydrogen peroxide + H+ + NADH -> 2 H2O + NAD+ in the cytosol. NADH peroxidase, encoded by SPN034156_RS02025.
- phosphate + N-Ribosylnicotinamide <-> H+ + Nicotinamide + alpha-D-Ribose 1-phosphate in the cytosol. Purine-Nucleoside Phosphorylase (EC 2.4.2.-, 2.4.2.1), encoded by (SPN034156_RS09930 or SPN034156_RS09910) or SPN034156_RS09910.
- H2O + Nicotinamide -> Nicotinate + Ammonium in the cytosol. nicotinamidase (EC 3.5.1.19), encoded by SPN034156_RS02575.

Genes: SPN034156_RS00470, 869303.3.391.peg, SPN034156_RS01790, SPN034156_RS02575, 869303.3.733_4.peg, 869303.3.995.peg, SPN034156_RS09910, SPN034156_RS09930, SPN034156_RS02025